SRR9220361.asm1 (Gibbons-Lab/2021_microbiome_course_data): Xylan Metabolism
Organism: an organism or community that the file does not name
4 reactions and 1 gene.
The model file names no subsystems; reactions are grouped by the subsystem or pathway that their identifiers have in BiGG, VMH, KEGG or MetaCyc, so a group may be only a fragment of its pathway.

1. Alpha-glucuronidase, de-branching xylan (GLCURS1)
   H2O + Xylan (4 backbone units, 1 glcur side chain) ⇌ D-Glucuronate + Xylotetraose  (cytosol)
   MetaNetX MNXR100232

2. Exo-xylosidase (XYLOS1)
   3 H2O + Xylotetraose ⇌ 4 D-Xylose  (cytosol)
   Genes: k141_24_7
   MetaNetX MNXR105258

3. Exo-xylosidase (XYLOS2)
   2 H2O + Xylotriose ⇌ 3 D-Xylose  (cytosol)
   Genes: k141_24_7
   MetaNetX MNXR105259

4. Exo-xylosidase (XYLOS3)
   H2O + Xylobiose ⇌ 2 D-Xylose  (cytosol)
   Genes: k141_24_7
   MetaNetX MNXR105260